Parabacteroides distasonis ATCC 8503 (maitevs/proyecto_redes): Bile acid metabolism
Organism: Parabacteroides distasonis ATCC 8503
3 reactions.
The model file names no subsystems; reactions are grouped by the subsystem or pathway that their identifiers have in BiGG, VMH, KEGG or MetaCyc, so a group may be only a fragment of its pathway.

- Water + Chenodeoxycholic acid glycine conjugate → Glycine + Chenodeoxycholate in the periplasm. Glycochenodeoxycholate hydrolysis by bile salt hydrolase (EC 3.5.1.24), periplasmatic, no gene assigned.
- Water + Taurochenodeoxycholate → Taurine + Chenodeoxycholate in the periplasm. Taurochenodeoxycholate hydrolysis by bile salt hydrolase (EC 3.5.1.24, EC 3.5.1.74), periplasmatic, no gene assigned.
- Water + Taurocholic acid → Taurine + Cholate in the periplasm. Taurocholate hydrolysis by bile salt hydrolase (EC 3.5.1.24), periplasmatic, no gene assigned.